KBase model GCF_001273775.1, a genome-scale metabolic model of Nitrospira moscoviensis: subsystems with one or two reactions
The model file names no subsystems; reactions are grouped by the subsystem or pathway that their identifiers have in BiGG, VMH, KEGG or MetaCyc, so a group may be only a fragment of its pathway.

1. Isochorismate pyruvate-hydrolase, EC 3.3.2.1
   H2O + Isochorismate → Pyruvate + 2,3-Dihydroxy-2,3-dihydrobenzoate  (cytosol)
   Genes: NITMOv2_RS19495
Subsystem: Biosynthesis of siderophore group nonribosomal peptides

1. Sulfate adenyltransferase
   H2O + ATP + GTP + Sulfate ⇌ Phosphate + PPi + GDP + H+ + APS  (cytosol)
   Genes: NITMOv2_RS15030 and NITMOv2_RS13655 and NITMOv2_RS17625 and NITMOv2_RS01515 and NITMOv2_RS01510
2. O3-acetyl-L-serine:thiosulfate 2-amino-2-carboxyethyltransferase (reducing, L-cysteine-forming), EC 2.5.1.47, 2.5.1.49
   H2S2O3 + O-Acetyl-L-serine + trdrd → Acetate + H+ + Sulfite + L-Cysteine + trdox  (cytosol)
   Genes: NITMOv2_RS11055
Subsystem: Cysteine Metabolism

1. 2-phenylacetamide amidohydrolase, EC 3.5.1.4
   H2O + H+ + 2-Phenylacetamide ⇌ NH3 + PACT  (cytosol)
   Genes: NITMOv2_RS16520
2. L-Phenylalanine:2-oxoglutarate aminotransferase, EC 2.6.1.1, 2.6.1.5, 2.6.1.57
   2-Oxoglutarate + L-Phenylalanine ⇌ L-Glutamate + Phenylpyruvate  (cytosol)
   Genes: NITMOv2_RS01580
Subsystem: Phenylalanine metabolism

1. D-arabinose-5-phosphate aldose-ketose-isomerase, EC 5.3.1.13
   D-Arabinose5-phosphate ⇌ D-Ribulose5-phosphate  (cytosol)
   Genes: NITMOv2_RS15160
Subsystem: superpathway of (Kdo)2-lipid A biosynthesis

1. diphosphate phosphohydrolase, EC 3.6.1.1
   H2O + PPi → 2 Phosphate + H+  (cytosol)
   Genes: NITMOv2_RS08870
Subsystem: (aminomethyl)phosphonate degradation

1. ATP:acetate phosphotransferase, EC 2.7.2.1, 2.7.2.15
   ATP + Acetate ⇌ ADP + Acetylphosphate  (cytosol)
   Genes: NITMOv2_RS11730
Subsystem: Taurine and hypotaurine metabolism

1. H2Ot5
   H2O [cytosol] → H2O [extracellular space]
Subsystem: Transport, Vacuolar

1. 1D-myo-Inositol 1-phosphate phosphohydrolase, EC 3.1.3.25
   H2O + Inositol 1-phosphate → Phosphate + L-Inositol  (cytosol)
   Genes: NITMOv2_RS00195
2. 1D-myo-Inositol 4-phosphate phosphohydrolase, EC 3.1.3.25
   H2O + Inositol 4-phosphate → Phosphate + L-Inositol  (cytosol)
   Genes: NITMOv2_RS00195
Subsystem: Inositol phosphate metabolism

1. dihydroorotic acid (menaquinone-8), EC 1.3.3.1
   S-Dihydroorotate + Menaquinone 8 → Orotate + Menaquinol 8  (cytosol)
   Genes: NITMOv2_RS04445
Subsystem: Purine and Pyrimidine Biosynthesis

1. calcium transport in/out via proton antiporter, EC 2.A.19.-.-
   Ca2+ [cytosol] + H+ [extracellular space] ⇌ Ca2+ [extracellular space] + H+ [cytosol]
   Genes: NITMOv2_RS10995
Subsystem: Transport, extracellular

1. UDP-N-acetyl-D-mannosamine:N-acetyl-beta-D-glucosaminyldiphosphoundecaprenol beta-1,4-N-acetylmannosaminyltransferase, EC 2.4.1.187
   UDP-N-acetyl-D-mannosamine + Undecaprenyl diphospho N-acetyl-glucosamine ⇌ UDP + N-Acetyl-beta-D-mannosaminyl-1,4-N-acetyl-D- glucosaminyldiphosphoundecaprenol  (cytosol)
   Genes: NITMOv2_RS21850
Subsystem: poly(ribitol phosphate) wall teichoic acid biosynthesis I (B. subtilis)

1. glycerol transport in/out via diffusion reversible
   Glycerol [cytosol] ⇌ Glycerol [extracellular space]
   Genes: NITMOv2_RS18495
Subsystem: glycerol degradation I

1. 2,5-Dihydro-5-oxofuran-2-acetate lyase (decyclizing), EC 5.5.1.1
   Muconolactone ⇌ H+ + cis,cis-Muconate  (cytosol)
   Genes: NITMOv2_RS04615
Subsystem: catechol degradation to beta-ketoadipate

1. trans-hexaprenyltranstransferase, EC 2.5.1.-, 2.5.1.30
   Isopentenyldiphosphate + all-trans-Hexaprenyl diphosphate → PPi + H+ + all-trans-Heptaprenyl diphosphate  (cytosol)
   Genes: NITMOv2_RS17170
Subsystem: Teichoic acid biosynthesis

1. acyl-CoA:sn-glycerol-3-phosphate 1-O-acyltransferase, EC 2.3.1.15
   Glycerol-3-phosphate + strcoa → CoA + 1-octadecanoyl-sn-glycerol 3-phosphate  (cytosol)
   Genes: NITMOv2_RS03030 and NITMOv2_RS15150
Subsystem: superpathway of phospholipid biosynthesis I (bacteria)

1. Undecaprenyl-diphospho-N-acetylmuramoyl-(N-acetylglucosamine)-, EC 6.3.1.2
   ATP + NH3 + Undecaprenyl-diphospho-N-acetylmuramoyl-(N-acetylglucosamine)-L-alanyl-D-glutamyl-L-lysyl-D-alanyl-D-alanine → ADP + Phosphate + H+ + Undecaprenyl-diphospho-N-acetylmuramoyl-(N-acetylglucosamine)-L-alanyl-D-glutaminyl-L-lysyl-D-alanyl-D-alanine  (cytosol)
   Genes: NITMOv2_RS05890
Subsystem: Peptidoglycan Metabolism

1. Acylamide aminohydrolase, EC 3.5.1.4
   H2O + Benzamide → NH3 + Benzoate  (cytosol)
   Genes: NITMOv2_RS16520
2. 4-Nitrophenyl phosphate phosphohydrolase, EC 3.1.3.1, 3.1.3.2, 3.1.3.41
   H2O + 4-Nitrophenyl phosphate → Phosphate + PNP  (cytosol)
   Genes: NITMOv2_RS21040 and NITMOv2_RS05355 and NITMOv2_RS02720 and NITMOv2_RS10040
Subsystem: Aminobenzoate degradation

1. UTP:alpha-D-glucose-1-phosphate uridylyltransferase, EC 2.7.7.9
   UTP + Glucose-1-phosphate ⇌ PPi + UDP-glucose  (cytosol)
   Genes: NITMOv2_RS16260
Subsystem: Pentose and glucuronate interconversions

1. ATP:lipoate adenylyltransferase, EC 2.7.7.63
   ATP + Lipoate ⇌ PPi + Lipoyl-AMP  (cytosol)
   Genes: NITMOv2_RS03150 and NITMOv2_RS03760
Subsystem: Lipoic acid metabolism

1. Superoxide:superoxide oxidoreductase, EC 1.15.1.1
   2 H+ + 2 O2- → O2 + H2O2  (cytosol)
   Genes: NITMOv2_RS12970 or NITMOv2_RS12970
Subsystem: superoxide radicals degradation

1. GTP 7,8-8,9-dihydrolase, EC 3.5.4.16
   H2O + GTP → Formate + H+ + 7,8-Dihydroneopterin 3'-triphosphate  (cytosol)
   Genes: NITMOv2_RS18660
2. 1,4-dihydroxy-2-naphthoate octaprenyltransferase, EC 2.5.1.74
   1-4-Dihydroxy-2-naphthoate + Farnesylfarnesylgeraniol → CO2 + PPi + 2-Demethylmenaquinol 8  (cytosol)
Subsystem: superpathway of chorismate metabolism

1. fumarate reductase, EC 1.3.99.1
   Fumarate + Menaquinol 8 ⇌ Succinate + Menaquinone 8  (cytosol)
   Genes: (NITMOv2_RS21355 and NITMOv2_RS03215) or (NITMOv2_RS21355 and NITMOv2_RS21350 and NITMOv2_RS03215)
2. fumarate reductase, EC 1.3.99.1
   Fumarate + 2-Demethylmenaquinol 8 ⇌ Succinate + 2-Demethylmenaquinone 8  (cytosol)
   Genes: (NITMOv2_RS21355 and NITMOv2_RS03215) or (NITMOv2_RS21355 and NITMOv2_RS21350 and NITMOv2_RS03215)
Subsystem: Citric Acid Cycle

1. NADH dehydrogenase (ubiquinone-8 & 3.5 protons), EC 1.6.5.3
   NADH [cytosol] + 4.5 H+ [cytosol] + Ubiquinone-8 [cytosol] ⇌ NAD [cytosol] + 3.5 H+ [extracellular space] + Ubiquinol-8 [cytosol]
   Genes: NITMOv2_RS02485 and NITMOv2_RS00670 and NITMOv2_RS18680 and NITMOv2_RS02440 and NITMOv2_RS00700 and NITMOv2_RS00710 and NITMOv2_RS02490 and NITMOv2_RS12840 and NITMOv2_RS12845 and NITMOv2_RS02465 and NITMOv2_RS00705 and NITMOv2_RS12865 and NITMOv2_RS00680 and NITMOv2_RS12850 and NITMOv2_RS12860 and NITMOv2_RS02470 and NITMOv2_RS02435 and NITMOv2_RS02495 and NITMOv2_RS02450 and NITMOv2_RS00655 and NITMOv2_RS00675 and NITMOv2_RS00695 and NITMOv2_RS12870 and NITMOv2_RS12855 and NITMOv2_RS00685 and NITMOv2_RS12835 and NITMOv2_RS12830 and NITMOv2_RS00665 and NITMOv2_RS00660 and NITMOv2_RS02455 and NITMOv2_RS00690 and NITMOv2_RS12880 and NITMOv2_RS02460 and NITMOv2_RS02475 and NITMOv2_RS02480 and NITMOv2_RS02445
Subsystem: Oxidoreduction of electron transfer metabolites

1. Farnesyl diphosphate:Isopentenyl diphosphate farnesyl cistransferase, EC 2.5.1.-
   Isopentenyldiphosphate + Farnesyldiphosphate → PPi + H+ + trans,trans,cis-Geranylgeranyl diphosphate  (cytosol)
   Genes: NITMOv2_RS06485
Subsystem: rubber biosynthesis

1. heptosyltransferase I (LPS core synthesis), EC 2.4.-.-
   3 H+ + kdo2-lipid a + ADP-L-glycero-D-manno-heptose → ADP + heptosyl-kdo2-lipidA  (cytosol)
2. heptosyltransferase II (LPS core synthesis), EC 2.-.-.-
   ADP-L-glycero-D-manno-heptose + heptosyl-kdo2-lipidA ⇌ ADP + heptosyl-heptosyl-kdo2-lipidA  (cytosol)
   Genes: NITMOv2_RS10815 and NITMOv2_RS16150 and NITMOv2_RS16190 and NITMOv2_RS13200
Subsystem: Lipid A-core biosynthesis (E. coli K-12)

1. acyl-CoA dehydrogenase (hexadecanoyl-CoA)
   NADH + H+ + (2E)-Hexadecenoyl-CoA → NAD + Palmitoyl-CoA  (cytosol)
   Genes: NITMOv2_RS00330
2. b-ketoacyl synthetase (n-C14:0)
   12 NADPH + Acetyl-CoA + 17 H+ + 6 Malonyl-CoA → 5 H2O + 12 NADP + 7 CoA + 6 CO2 + Myristic acid  (cytosol)
Subsystem: Lipids

1. UDP-N-acetylmuramate:L-alanine ligase (ADP-forming), EC 6.3.2.8
   ATP + L-Alanine + UDP-MurNAc → ADP + Phosphate + H+ + UDP-N-acetylmuramoyl-L-alanine  (cytosol)
   Genes: NITMOv2_RS02870
2. UDP-N-acetylmuramoyl-L-alanine:D-glutamate ligase(ADP-forming), EC 6.3.2.9
   ATP + D-Glutamate + UDP-N-acetylmuramoyl-L-alanine → ADP + Phosphate + H+ + UDP-N-acetylmuramoyl-L-alanyl-D-glutamate  (cytosol)
   Genes: NITMOv2_RS02855
Subsystem: D-Glutamine and D-glutamate metabolism

1. rxn11040, EC 1.1.1.343, 1.1.1.44
   NAD + 6-Phospho-D-gluconate ⇌ NADH + CO2 + D-Ribulose5-phosphate  (cytosol)
   Genes: NITMOv2_RS07765
Subsystem: heterolactic fermentation

1. F(1)-ATPase, EC 3.6.3.14, 7.1.2.2
   ADP [cytosol] + Phosphate [cytosol] + 4 H+ [extracellular space] ⇌ H2O [cytosol] + ATP [cytosol] + 3 H+ [cytosol]
   Genes: NITMOv2_RS01320 and NITMOv2_RS01315 and NITMOv2_RS01325 and NITMOv2_RS01330 and NITMOv2_RS01335
Subsystem: ATP biosynthesis

1. S-adenosyl-L-methionine:uroporphyrinogen-III C-methyltransferase, EC 2.1.1.107
   S-Adenosyl-L-methionine + UroporphyrinogenIII ⇌ S-Adenosyl-homocysteine + H+ + Precorrin 1  (cytosol)
   Genes: NITMOv2_RS08135 and NITMOv2_RS07345
2. S-adenosyl-L-methionine:precorrin-1 C-methyltransferase, EC 2.1.1.107
   S-Adenosyl-L-methionine + Precorrin 1 ⇌ S-Adenosyl-homocysteine + Precorrin 2  (cytosol)
   Genes: NITMOv2_RS07345 and NITMOv2_RS08135
Subsystem: adenosylcobalamin biosynthesis II (aerobic)

1. Acetoacetate:CoA ligase (AMP-forming), EC 6.2.1.16
   ATP + CoA + Acetoacetate ⇌ PPi + AMP + H+ + Acetoacetyl-CoA  (cytosol)
   Genes: NITMOv2_RS11370 and NITMOv2_RS00210 and NITMOv2_RS12690 and NITMOv2_RS04965 and NITMOv2_RS20150 and NITMOv2_RS15525 and NITMOv2_RS04970
Subsystem: Butanoate metabolism

1. dihydronicotinamide adenine dinucleotide-coenzyme Q reductase, EC 1.6.5.2, 1.6.5.3, 1.6.5.9
   NADH + H+ + Ubiquinone-8 → NAD + Ubiquinol-8  (cytosol)
   Genes: NITMOv2_RS07840 or (NITMOv2_RS14900 and NITMOv2_RS13850 and NITMOv2_RS22245)
2. fumarate reductase complex (i.e. FRD, involved in anaerobic respiration, repressed in aerobic respiration), EC 1.3.5.1, 1.3.99.1
   Succinate + Ubiquinone-8 ⇌ Fumarate + Ubiquinol-8  (cytosol)
   Genes: (NITMOv2_RS21355 and NITMOv2_RS03215) or (NITMOv2_RS21355 and NITMOv2_RS21350 and NITMOv2_RS03215)
Subsystem: aerobic respiration I (cytochrome c)

1. geranylgeranyl-diphosphate:isopentenyl-diphosphate transtransferase, EC 2.5.1.81
   Isopentenyldiphosphate + Geranylgeranyl diphosphate → PPi + H+ + pendp  (cytosol)
   Genes: NITMOv2_RS17170
Subsystem: ophiobolin F biosynthesis

1. UDP-N-acetyl-D-glucosamine:undecaprenyl-phosphate N-acetyl-D-glucosamine phosphotransferase, EC 2.7.8.33
   UDP-N-acetylglucosamine + Undecaprenylphosphate ⇌ UMP + Undecaprenyl diphospho N-acetyl-glucosamine  (cytosol)
   Genes: NITMOv2_RS21840 and NITMOv2_RS16000 and NITMOv2_RS08315
Subsystem: enterobacterial common antigen biosynthesis

1. PPTT, EC 2.5.1.-, 2.5.1.33
   Isopentenyldiphosphate + pendp → PPi + H+ + all-trans-Hexaprenyl diphosphate  (cytosol)
   Genes: NITMOv2_RS17170
Subsystem: Quinone Biosynthesis

1. trans-2-hexenoyl-CoA  reductase (NAD+), EC 1.3.1.44
   NADH + H+ + (2E)-Hexenoyl-CoA → NAD + Hexanoyl-CoA  (cytosol)
   Genes: NITMOv2_RS00330
Subsystem: pyruvate fermentation to hexanol (engineered)

1. (2-Aminoethyl)phosphonate:pyruvate aminotransferase, EC 2.6.1.37
   Pyruvate + Ciliatine ⇌ L-Alanine + Phosphonoacetaldehyde  (cytosol)
   Genes: NITMOv2_RS02770
Subsystem: Phosphonate and phosphinate metabolism

1. pyruvic (cytochrome b1) dehydrogenase, EC 1.2.2.2, 1.2.5.1
   H2O + Pyruvate + Ubiquinone-8 → CO2 + Acetate + Ubiquinol-8  (cytosol)
   Genes: NITMOv2_RS14770
Subsystem: pyruvate to cytochrome bo oxidase electron transfer

1. acyl-coenzyme A ligase, EC 6.2.1.3
   ATP + CoA + ocdca → PPi + AMP + H+ + strcoa  (cytosol)
   Genes: NITMOv2_RS11370 and NITMOv2_RS00210 and NITMOv2_RS12690 and NITMOv2_RS04965 and NITMOv2_RS20150 and NITMOv2_RS15525 and NITMOv2_RS04970
2. acyl-coenzyme A ligase, EC 6.2.1.3
   ATP + CoA + Myristic acid → PPi + AMP + H+ + Myristoyl-CoA  (cytosol)
   Genes: NITMOv2_RS11370 and NITMOv2_RS00210 and NITMOv2_RS12690 and NITMOv2_RS04965 and NITMOv2_RS20150 and NITMOv2_RS15525 and NITMOv2_RS04970
Subsystem: long-chain fatty acid activation

1. (S)-3-hydroxy-3-methylglutaryl-CoA acetoacetate-lyase (acetyl-CoA-forming), EC 4.1.3.4
   HMG-CoA ⇌ Acetyl-CoA + Acetoacetate  (cytosol)
   Genes: NITMOv2_RS00240
Subsystem: Synthesis and degradation of ketone bodies

1. Succinate:(acceptor) oxidoreductase, EC 1.3.99.1
   Fumarate + FADH2 → FAD + Succinate + H+  (cytosol)
   Genes: NITMOv2_RS21355 and NITMOv2_RS21350 and NITMOv2_RS03215
Subsystem: Carbon fixation pathways in prokaryotes

1. Glycerol:NAD+ oxidoreductase, EC 1.1.1.-, 1.1.1.1, 1.1.1.21
   NAD + Glycerol ⇌ NADH + H+ + D-Glyceraldehyde  (cytosol)
   Genes: NITMOv2_RS07680 and NITMOv2_RS19815 and NITMOv2_RS07060 and NITMOv2_RS07940 and NITMOv2_RS20885
2. D-Glyceraldehyde:NAD+ oxidoreductase, EC 1.2.1.3
   H2O + NAD + D-Glyceraldehyde → NADH + 2 H+ + Glycerate  (cytosol)
   Genes: NITMOv2_RS19755
Subsystem: Glycerolipid metabolism

1. 2-Oxoglutarate dehydrogenase complex, EC 1.2.1.M9, 1.2.4.2, 1.8.1.4
   NAD + CoA + 2-Oxoglutarate ⇌ NADH + CO2 + Succinyl-CoA  (cytosol)
   Genes: NITMOv2_RS08370
Subsystem: superpathway of cytosolic glycolysis (plants), pyruvate dehydrogenase and TCA cycle

1. AMID5, EC 3.5.1.4
   H2O + Acrylamide → NH3 + Acrylate  (cytosol)
   Genes: NITMOv2_RS16520
Subsystem: Styrene degradation

1. UDPglucose:D-glucose-6-phosphate 1-alpha-D-glucosyltransferase, EC 2.4.1.15
   UDP-glucose + D-glucose-6-phosphate ⇌ UDP + Trehalose 6-phosphate  (cytosol)
   Genes: NITMOv2_RS11520
Subsystem: trehalose biosynthesis I

1. adenylate kinase (Inorganic triphosphate)
   AMP + Triphosphate ⇌ ADP + PPi  (cytosol)
   Genes: NITMOv2_RS05705
Subsystem: Nucleotide Metabolism

1. (S)-dihydroorotate:quinone oxidoreductase, EC 1.3.3.1, 1.3.5.2
   S-Dihydroorotate + Ubiquinone-8 → Orotate + Ubiquinol-8  (cytosol)
   Genes: NITMOv2_RS04445
Subsystem: superpathway of histidine, purine, and pyrimidine biosynthesis

1. Potassium uptake, EC 1.A.1.-.-
   K+ [extracellular space] ⇌ K+ [cytosol]
   Genes: NITMOv2_RS17830 and NITMOv2_RS12665
Subsystem: Transport, Outer Membrane Porin

1. Ferredoxin:NADP+ oxidoreductase, EC 1.18.1.2
   NADP + H+ + Reducedferredoxin ⇌ NADPH + Oxidizedferredoxin  (cytosol)
   Genes: NITMOv2_RS09630
Subsystem: Respiration

1. ATP:Sedoheptulose 7-phosphate 1-phosphotransferase, EC 2.7.1.11
   ATP + Sedoheptulose7-phosphate ⇌ ADP + H+ + Sedoheptulose 1,7-bisphosphate  (cytosol)
   Genes: NITMOv2_RS17530 and NITMOv2_RS04880
Subsystem: sedoheptulose bisphosphate bypass

1. pyruvate carboxy-lyase (acetaldehyde-forming), EC 4.1.1.1
   Pyruvate + H+ ⇌ CO2 + Acetaldehyde  (cytosol)
   Genes: NITMOv2_RS14525
Subsystem: pyruvate fermentation to ethanol II

1. 4-Carboxymethylbut-3-en-4-olide enol-lactonohydrolase, EC 3.1.1.24
   H2O + 3-oxoadipate-enol-lactone → H+ + 3-Oxoadipate  (cytosol)
   Genes: NITMOv2_RS18655
Subsystem: Benzoate degradation

1. D-glucose-6-phosphate:NADP+ 1-oxidoreductase, EC 1.1.1.363, 1.1.1.49
   NADP + D-glucose-6-phosphate ⇌ NADPH + H+ + 6-phospho-D-glucono-1-5-lactone  (cytosol)
   Genes: NITMOv2_RS17865 and NITMOv2_RS07760 and NITMOv2_RS12815 and NITMOv2_RS09145
Subsystem: pentose phosphate pathway (oxidative branch) I

1. fatty-acid--CoA ligase (octadecenoate)
   ATP + CoA + octadecenoate → PPi + AMP + Octadecenoyl-CoA  (cytosol)
   Genes: NITMOv2_RS11370 and NITMOv2_RS00210 and NITMOv2_RS12690 and NITMOv2_RS04965 and NITMOv2_RS20150 and NITMOv2_RS15525 and NITMOv2_RS04970
Subsystem: Fatty acid activation

1. diaminopimelate dehydrogenase
   NADPH + NH3 + 2 H+ + tetrahydrodipicolinate → NADP + meso-2,6-Diaminopimelate  (cytosol)
Subsystem: Threonine and Lysine Metabolism

1. 3-isopropylmalate dehydrogenase
   NAD + 2-Isopropylmalate → NADH + CO2 + 4MOP  (cytosol)
Subsystem: Valine, leucine, and isoleucine metabolism

1. D-glucose transport in via proton symport
   D-Glucose [extracellular space] + H+ [extracellular space] → D-Glucose [cytosol] + H+ [cytosol]
Subsystem: 1,3-propanediol biosynthesis (engineered)

1. (S)-3-methyl-2-oxopentanoate:NAD+ 2-oxidoreductase (CoA-methylbutanoylating), EC 1.2.1.-, 1.2.1.25
   NAD + CoA + 3MOP → NADH + CO2 + 2-Methylbutyryl-CoA  (cytosol)
Subsystem: L-isoleucine degradation I

1. 4-Hydroxybenzaldehyde:NADP+ oxidoreductase, EC 1.2.1.7
   H2O + NADP + p-Hydroxybenzaldehyde → NADPH + 2 H+ + 4-Hydroxybenzoate  (cytosol)
Subsystem: Toluene degradation

1. L-Aspartate-4-semialdehyde hydro-lyase (adding pyruvate and cyclizing), EC 4.2.1.52
   Pyruvate + L-Aspartate4-semialdehyde → 2 H2O + H+ + Dihydrodipicolinate  (cytosol)
Subsystem: L-lysine biosynthesis I

1. Fatty acid biosynthesis (n-C18:0)
   16 NADPH + 15 H+ + Acetoacetyl-ACP + 7 Malonyl-acyl-carrierprotein- → 8 H2O + 16 NADP + 7 CO2 + 7 ACP + Octadecanoyl-ACP  (cytosol)
Subsystem: Fatty acid synthesis